One subsystem of AGORA2 Bacillus cereus G9241, a genome-scale metabolic model of Bacillus cereus G9241, version 2.01: 17 reactions and 33 genes.

1. L-Arogenate hydro-lyase, EC 4.2.1.51
   L-Arogenate + H+ => CO2 + H2O + L-phenylalanine  (cytosol)
   Genes: AQ16_RS08335 or WP_000939789.1 or AQ16_RS06285 or WP_001067916.1

2. Phenylalanine Transaminase, EC 2.6.1.1, 2.6.1.42, 2.6.1.5, 2.6.1.57, 2.6.1.58, 2.6.1.9
   2-Oxoglutarate + L-phenylalanine <=> L-glutamate + keto-phenylpyruvate  (cytosol)
   Genes: AQ16_RS05105 or ((AQ16_RS25970 or AQ16_RS05240) and (AQ16_RS05240 or AQ16_RS25970))

3. D-Phenylalanine:2-oxoglutarate aminotransferase
   2-Oxoglutarate + D-Phenylalanine <=> D-Glutamate + keto-phenylpyruvate  (cytosol)
   Genes: WP_000312969.1 or WP_001972150.1

4. Phenylpyruvate:Oxygen Oxidoreductase (Hydroxylating, Decarboxylating), EC 1.13.11.27
   O2 + keto-phenylpyruvate => 2-Hydroxyphenylacetate + CO2  (cytosol)
   Genes: (AQ16_RS11750 or WP_001975475.1) or (WP_001975475.1 or AQ16_RS11750)

5. L-Phenylalanine ammonia-lyase
   L-phenylalanine <=> trans-Cinnamate + Ammonium  (cytosol)
   Genes: WP_002194618.1 or AQ16_RS22645

6. 3-deoxy-D-arabino-heptulosonate 7-phosphate synthetase, EC 4.1.2.15
   D-Erythrose 4-phosphate + H2O + Phosphoenolpyruvate => 2-Dehydro-3-deoxy-D-arabino-heptonate 7-phosphate + phosphate  (cytosol)
   Genes: AQ16_RS25960 and unknown genes

7. 3-dehydroquinate synthase, EC 4.2.3.4
   2-Dehydro-3-deoxy-D-arabino-heptonate 7-phosphate => 3-Dehydroquinate + phosphate  (cytosol)
   Genes: WP_001972979.1 or AQ16_RS05245

8. 3-dehydroquinate dehydratase, irreversible, EC 4.2.1.10
   3-Dehydroquinate => 3-Dehydroshikimate + H2O  (cytosol)
   Genes: AQ16_RS19670 or WP_000757087.1

9. 3-Dehydroshikimate hydro-lyase, EC 4.2.1.118
   3-Dehydroshikimate => Protocatechuate + H2O  (cytosol)
   Genes: WP_001979577.1

10. shikimate dehydrogenase, EC 1.1.1.25
   3-Dehydroshikimate + H+ + NADPH <=> NADP+ + Shikimate  (cytosol)
   Genes: AQ16_RS18965 or WP_001978594.1

11. shikimate kinase, EC 2.7.1.71
   ATP + Shikimate => ADP + H+ + Shikimate 5-phosphate  (cytosol)
   Genes: AQ16_RS19470 or WP_002194505.1

12. 3-phosphoshikimate 1-carboxyvinyltransferase, EC 2.5.1.19
   Phosphoenolpyruvate + Shikimate 5-phosphate <=> 5-O-(1-Carboxyvinyl)-3-phosphoshikimate + phosphate  (cytosol)
   Genes: AQ16_RS25980

13. chorismate synthase, EC 4.2.3.5
   5-O-(1-Carboxyvinyl)-3-phosphoshikimate => chorismate + phosphate  (cytosol)
   Genes: AQ16_RS05250 or AQ16_RS25965 or WP_001977777.1 or WP_001972976.1

14. 3,4-dihydroxy-L-phenylalanine:oxygen oxidoreductase (deaminating)
   2 L-dopa <=> 2 3-(4-hydroxyphenyl)pyruvate + 2 Ammonium  (cytosol)
   Genes: WP_001973262.1

15. HMR_6802, EC 2.1.1.-
   N-methyltyraminium + S-Adenosyl-L-methionine => Hordenine + S-Adenosyl-L-homocysteine + H+  (cytosol)
   Genes: WP_000428850.1 or AQ16_RS06835

16. L-arogenate:2-oxoglutarate aminotransferase, EC 2.6.1.57
   L-Arogenate + Oxaloacetate <=> L-aspartate + Prephenate  (cytosol)
   Genes: AQ16_RS05105 or (AQ16_RS25970 or AQ16_RS05240)

17. prephenate dehydratase, EC 4.2.1.51
   H+ + Prephenate => CO2 + H2O + keto-phenylpyruvate  (cytosol)
   Genes: (AQ16_RS18430 or WP_000621717.1) or (AQ16_RS06285 or WP_000939789.1 or AQ16_RS08335 or WP_001067916.1)

Genes: AQ16_RS08335, WP_000939789.1, AQ16_RS06285, WP_001067916.1, AQ16_RS05250, AQ16_RS25965, WP_001977777.1, WP_001972976.1, AQ16_RS25960, WP_001973262.1, WP_001972979.1, AQ16_RS05245, AQ16_RS19670, WP_000757087.1, WP_001979577.1, WP_000428850.1, AQ16_RS06835, AQ16_RS05105, AQ16_RS25970, AQ16_RS05240, WP_000312969.1, WP_001972150.1, AQ16_RS18430, WP_000621717.1, AQ16_RS11750, WP_001975475.1, AQ16_RS25980, WP_002194618.1, AQ16_RS22645, AQ16_RS18965, WP_001978594.1, AQ16_RS19470, WP_002194505.1

Subsystem: Phenylalanine metabolism